Triacylglycerol Metabolism TG(10:0/14:1(9Z)/18:0) (SMP0006761, PW007619)

Organism: Saccharomyces cerevisiae
Category: Metabolite Pathway / Metabolic

Description:
A triglyceride (TG, triacylglycerol, TAG, or triacylglyceride) is an ester derived from glycerol and three fatty acids. The biosynthesis of triacylglycerol is localized to the endoplasmic reticulum membrane and starts with glycerol 3-phosphate reacting with acyl-CoA through a glycerol-3-phosphate O-acyltransferase resulting in the release of lysophosphatidic acid (LPA). This, in turn, reacts with an acyl-CoA through a lipase complex resulting in the release of CoA and phosphatidic acid. Phosphatidic acid reacts with water through a phosphatidic acid phosphohydrolase 1 resulting in the release of a phosphate and a diacylglycerol. This reaction can be reversed through a CTP-dependent diacylglycerol kinase. The diacylglycerol reacts in the endoplasmic reticulum with an acyl-CoA through a diacylglycerol O-acyltransferase resulting in the release of coenzyme A and a triacylglycerol. Triacylglycerol metabolism begins with a reaction with water through lipase resulting in the release of a fatty acid, hydrogen ion, and a diacylglycerol. Diacylglycerol then reacts with a lipase 3 resulting in the release of a fatty acid and a monoacylglycerol. Monoacylglycerol reacts with monoglyceride lipase resulting in the release of a fatty acid in glycerol.

Reactions:
1. long-chain fatty acyl-CoA + Glycerol 3-phosphate => Coenzyme A + LPA(10:0/0:0); enzyme: Glycerol-3-phosphate O-acyltransferase (GPT2, SCT1); EC 2.3.1.15,2.3.1.42
2. LPA(10:0/0:0) + long-chain fatty acyl-CoA => Coenzyme A + PA(10:0/18:0); enzyme: oleoyl-CoA: lysophosphatidate acyltransferase (LOA1, ALE1, TGL4, SLC1, TGL5); EC 2.3.1.23,2.3.1.51
3. Water + PA(10:0/18:0) => DG(10:0/18:0/0:0) + Phosphate; enzyme: Phosphatidic acid phosphohydrolase 1 (PAH1); EC 3.1.3.4
4. Water + DG(10:0/18:0/0:0) => Palmitic acid + MG(14:1(9Z)/0:0/0:0) + Hydrogen Ion; enzyme: Lipase 3 (TGL3); EC 3.1.1.3
5. MG(14:1(9Z)/0:0/0:0) + DG(10:0/18:0/0:0) => TG(10:0/14:1(9Z)/18:0)
6. TG(10:0/14:1(9Z)/18:0) + Water => Hydrogen Ion + Fatty Acid + DG(10:0/18:0/0:0); enzyme: triacylglycerol lipase complex (TGL3, TGL4, TGL5, TGL1, TGL2); EC 3.1.1.13
7. long-chain fatty acyl-CoA + DG(10:0/18:0/0:0) => Coenzyme A + TG(10:0/14:1(9Z)/18:0); enzyme: Diacylglycerol O-acyltransferase 1 (DGA1); EC 2.3.1.20,2.3.1.22
8. Cytidine triphosphate + DG(10:0/18:0/0:0) => CDP + Hydrogen Ion + PA(10:0/18:0); enzyme: CTP-dependent diacylglycerol kinase 1 (DGK1); EC 2.7.1.174
9. Water + MG(14:1(9Z)/0:0/0:0) => Glycerol + Palmitic acid + Hydrogen Ion; enzyme: Monoglyceride lipase (YJU3); EC 3.1.1.23
10. long-chain fatty acyl-CoA + Glycerol 3-phosphate => Coenzyme A + LPA(10:0/0:0); enzyme: glycerol-3-phosphate O-acyltransferase / dihydroxyacetone phosphate acyltransferase (GPT2); EC 2.3.1.15,2.3.1.42

Proteins:
Lipase 3 (TGL3, P40308); Lipase 2 (TGL2, P54857); Lipase 5 (TGL5, Q12043); Lipase 4 (TGL4, P36165); Diacylglycerol O-acyltransferase 1 (DGA1, Q08650); Sterol esterase TGL1 (TGL1, P34163); Monoglyceride lipase (YJU3, P28321); Glycerol-3-phosphate O-acyltransferase 2 (GPT2, P36148); Glycerol-3-phosphate O-acyltransferase 1 (SCT1, P32784); acyl-CoA:lyso-phospholipid acyltransferase (ALE1, Q08548); Probable 1-acyl-sn-glycerol-3-phosphate acyltransferase (SLC1, P33333); Lysophosphatidic acid:oleoyl-CoA acyltransferase 1 (LOA1, Q06508); glycerol-3-phosphate O-acyltransferase / dihydroxyacetone phosphate acyltransferase (GPT2, P36148); CTP-dependent diacylglycerol kinase 1 (DGK1, Q12382); Phosphatidic acid phosphohydrolase 1 (PAH1, P32567)

Metabolites:
CDP; Coenzyme A; Cytidine triphosphate; DG(10:0/18:0/0:0); Fatty Acid; Glycerol; Glycerol 3-phosphate; Hydrogen Ion; LPA(10:0/0:0); MG(14:1(9Z)/0:0/0:0); PA(10:0/18:0); Palmitic acid; Phosphate; TG(10:0/14:1(9Z)/18:0); Water; long-chain fatty acyl-CoA

References:
PMID 10515935, PMID 16916618, PMID 16267052, PMID 22345606, PMID 11544256, PMID 8196765, PMID 24374639, PMID 7608137, PMID 1332308, PMID 9169874, PMID 8972579, PMID 8203164, PMID 8408076, PMID 9169867